Model Exported from COBRA Toolbox (emilpaulitz/PCM): MetaCyc:GDP-mannose biosynthesis
Organism: an organism or community that the file does not name
4 reactions and 1 gene.

1. alpha-D-Glucose 6-phosphate ketol-isomerase (R02740), EC 5.3.1.9
   alpha-D-Glucose 6-phosphate ⇌ D-Fructose 6-phosphate  (chloroplast)
   Genes: ATZin9_4G32030

2. D-mannose-6-phosphate aldose-ketose-isomerase (R00772), EC 5.3.1.8
   2 H+, proton + D-Mannose 6-phosphate ⇌ D-Fructose 6-phosphate  (chloroplast)
   Note: Evidence and GPR from Uniprot or BRENDA

3. D-mannose 6-phosphate 1,6-phosphomutase (R01818), EC 5.4.2.8
   2 H+, proton + D-Mannose 6-phosphate ⇌ D-Mannose 1-phosphate  (chloroplast)
   Note: Evidence and GPR from Uniprot or BRENDA

4. GTP:alpha-D-mannose-1-phosphate guanylyltransferase (R00885), EC 2.7.7.13
   Guanosine triphosphate + H+, proton + D-Mannose 1-phosphate → Diphosphate, Pyrophosphate + GDP-mannose  (chloroplast)
   Note: Imported from aragem model, gpr from Uniprot